# Cardiolipin Biosynthesis CL(22:5(4Z,7Z,10Z,13Z,16Z)/18:0/22:5(4Z,7Z,10Z,13Z,16Z)/22:5(4Z,7Z,10Z,13Z,16Z)) (SMP0072293, PW073309)

Organism: Mus musculus
Category: Metabolic

## Summary
Cardiolipin (CL) is an important component of the inner mitochondrial membrane where it constitutes about 20% of the total lipid composition. It is essential for the optimal function of numerous enzymes that are involved in mitochondrial energy metabolism (Wikipedia). Cardiolipin biosynthesis occurs mainly in the mitochondria, but there also exists an alternative synthesis route for CDP-diacylglycerol that takes place in the endoplasmic reticulum. This second route may supplement this pathway. All membrane-localized enzymes are coloured dark green in the image. First, dihydroxyacetone phosphate (or glycerone phosphate) from glycolysis is used by the cytosolic enzyme glycerol-3-phosphate dehydrogenase [NAD(+)] to synthesize sn-glycerol 3-phosphate. Second, the mitochondrial outer membrane enzyme glycerol-3-phosphate acyltransferase esterifies an acyl-group to the sn-1 position of sn-glycerol 3-phosphate to form 1-acyl-sn-glycerol 3-phosphate (lysophosphatidic acid or LPA). Third, the enzyme 1-acyl-sn-glycerol-3-phosphate acyltransferase converts LPA into phosphatidic acid (PA or 1,2-diacyl-sn-glycerol 3-phosphate) by esterifying an acyl-group to the sn-2 position of the glycerol backbone. PA is then transferred to the inner mitochondrial membrane to continue cardiolipin synthesis. Fourth, magnesium-dependent phosphatidate cytidylyltransferase catalyzes the conversion of PA into CDP-diacylglycerol. Fifth, CDP-diacylglycerol--glycerol-3-phosphate 3-phosphatidyltransferase synthesizes phosphatidylglycerophosphate (PGP). Sixth, phosphatidylglycerophosphatase and protein-tyrosine phosphatase dephosphorylates PGP to form phosphatidylglycerol (PG). Last, cardiolipin synthase catalyzes the synthesis of cardiolipin by transferring a phosphatidyl group from a second CDP-diacylglycerol to PG. It requires a divalent metal cation cofactor.

## Reactions
1. NADH + Dihydroxyacetone phosphate + Hydrogen Ion => NAD + Glycerol 3-phosphate; catalyst: Glycerol-3-phosphate dehydrogenase [NAD(+)], cytoplasmic (Gpd1)
2. Osbondoyl-CoA + Glycerol 3-phosphate => Coenzyme A + LPA(22:5(4Z,7Z,10Z,13Z,16Z)/0:0); catalyst: Glycerol-3-phosphate acyltransferase 1, mitochondrial (Gpam)
3. Stearoyl-CoA + LPA(22:5(4Z,7Z,10Z,13Z,16Z)/0:0) => Coenzyme A + PA(22:5(4Z,7Z,10Z,13Z,16Z)/18:0); catalyst: 1-acyl-sn-glycerol-3-phosphate acyltransferase epsilon (Agpat5)
4. Transport: PA(22:5(4Z,7Z,10Z,13Z,16Z)/18:0) [Mitochondrial Outer Membrane] => PA(22:5(4Z,7Z,10Z,13Z,16Z)/18:0) [Mitochondrial Inner Membrane]
5. Cytidine triphosphate + PA(22:5(4Z,7Z,10Z,13Z,16Z)/18:0) => CDP-DG(22:5(4Z,7Z,10Z,13Z,16Z)/18:0) + Pyrophosphate; catalyst: Phosphatidate cytidylyltransferase 2 (Cds2); EC 2.7.7.41
6. CDP-DG(22:5(4Z,7Z,10Z,13Z,16Z)/18:0) + Glycerol 3-phosphate => Cytidine monophosphate + PGP(22:5(4Z,7Z,10Z,13Z,16Z)/18:0); catalyst: CDP-diacylglycerol--glycerol-3-phosphate 3-phosphatidyltransferase, mitochondrial (Pgs1); EC 2.7.8.5
7. PGP(22:5(4Z,7Z,10Z,13Z,16Z)/18:0) + Water => PG(22:5(4Z,7Z,10Z,13Z,16Z)/18:0) + Phosphate; catalyst: Phosphatidylglycerophosphatase and protein-tyrosine phosphatase 1 (Ptpmt1)
8. PG(22:5(4Z,7Z,10Z,13Z,16Z)/18:0) + CDP-DG(22:5(4Z,7Z,10Z,13Z,16Z)/22:5(4Z,7Z,10Z,13Z,16Z)) => Cytidine monophosphate + CL(22:5(4Z,7Z,10Z,13Z,16Z)/18:0/22:5(4Z,7Z,10Z,13Z,16Z)/22:5(4Z,7Z,10Z,13Z,16Z)); catalyst: Cardiolipin synthase (CMP-forming) (Crls1)

## Linked pathways
Glycolysis via Dihydroxyacetone phosphate

## Proteins
Glycerol-3-phosphate acyltransferase 1, mitochondrial (Gpam, Q61586); Phosphatidylglycerophosphatase and protein-tyrosine phosphatase 1 (Ptpmt1, Q66GT5); CDP-diacylglycerol--glycerol-3-phosphate 3-phosphatidyltransferase, mitochondrial (Pgs1, Q8BHF7); Phosphatidate cytidylyltransferase 2 (Cds2, Q99L43); 1-acyl-sn-glycerol-3-phosphate acyltransferase epsilon (Agpat5, Q9D1E8); Cardiolipin synthase (CMP-forming) (Crls1, Q80ZM8); Glycerol-3-phosphate dehydrogenase [NAD(+)], cytoplasmic (Gpd1, P13707)

## Metabolites
CDP-DG(22:5(4Z,7Z,10Z,13Z,16Z)/18:0); CDP-DG(22:5(4Z,7Z,10Z,13Z,16Z)/22:5(4Z,7Z,10Z,13Z,16Z)); CL(22:5(4Z,7Z,10Z,13Z,16Z)/18:0/22:5(4Z,7Z,10Z,13Z,16Z)/22:5(4Z,7Z,10Z,13Z,16Z)); Coenzyme A; Cytidine monophosphate; Cytidine triphosphate; Dihydroxyacetone phosphate; Glycerol 3-phosphate; Hydrogen Ion; LPA(22:5(4Z,7Z,10Z,13Z,16Z)/0:0); NAD; NADH; Osbondoyl-CoA; PA(22:5(4Z,7Z,10Z,13Z,16Z)/18:0); PG(22:5(4Z,7Z,10Z,13Z,16Z)/18:0); PGP(22:5(4Z,7Z,10Z,13Z,16Z)/18:0); Phosphate; Pyrophosphate; Stearoyl-CoA; Water